bin36.mdl (vicru93/Community-scale-metabolic-modelling-in-AD): Exchange and demand reactions
Organism: an organism or community that the file does not name
83 reactions.

Boundary reactions, extracellular space, both ways: Mg; Fe-enterochlin; ala-L-asp-L; Tetrathionate; gly-pro-L; Ala-His; L-Methionine; Dulcose; Gly-Phe; Gly-Cys; 5-Methylthio-D-ribose; Ca2+; NADP; Ala-Gln; Acetate; K+; Maltose; CoA; D-Lactate; Na+; D-Glucose; GLUM; Succinate; Zn2+; Allantoin; gly-glu-L; Pyruvate; met-L-ala-L; Ala-Leu; Formate; O2; H2S2O3; AMP; Citrate; L-Proline; gly-asp-L; Thiamin; gly-asn-L; Enterobactin; Pb; ala-L-glu-L; Cl-; Gly-Leu; CO2; Cd2+; Folate; L-Fucose; D-Mannose; Acetaldehyde; Fumarate; H2; Sucrose; Phosphate; TRHL; Co2+; Gly-Tyr; Riboflavin; D-Fructose; NH3; Ursin; H2O; Hg2+; Mn2+; Cu2+; D-Mannitol; Fe2+; H2S; Glycerol-3-phosphate; L-alanylglycine; Gly-Gln; Uracil; Gly-Met; Cys-Gly; ala-L-Thr-L; fe3; Sulfite; H+; N-Acetyl-D-glucosamine; Cytosine; Salicin; PPi.

Boundary reactions, cytosol, leaves the system: glycogen(n-1); Biomass.